Cell Envelope Biosynthesis in Acidaminococcus fermentans DSM 20731
Subsystem of Acidaminococcus fermentans DSM 20731 (cgj-tang/MAMBO_MCMC_run), a genome-scale metabolic model of Acidaminococcus fermentans DSM 20731. It holds 45 reactions and 24 genes.
The model file names no subsystems; reactions are grouped by the subsystem or pathway that their identifiers have in BiGG, VMH, KEGG or MetaCyc, so a group may be only a fragment of its pathway.

1. 3-oxoacyl-[acyl-carrier-protein] reductase (n-C4:0) (3OAR40), EC 1.1.1.100
   Acetoacetyl-ACP + H+ + NADPH ⇌ (3R)-3-Hydroxyacyl-[acyl-carrier protein] + NADP+  (cytosol)
   Genes: g.2555.peg.481

2. enoyl-[acyl-carrier-protein] reductase (NADH) (n-C10:0) (EAR100x), EC 1.3.1.9
   H+ + NADH + trans-Dec-2-enoyl-[acyl-carrier protein] → Decanoyl-ACP (n-C10:0ACP) + NAD+  (cytosol)

3. 3-oxoacyl-[acyl-carrier-protein] synthase (n-C12:0) (3OAS120), EC 2.3.1.41
   Decanoyl-ACP (n-C10:0ACP) + H+ + Malonyl-[acyl-carrier protein] → 3-Oxododecanoyl-[acyl-carrier protein] + acyl carrier protein + CO2  (cytosol)
   Genes: g.2555.peg.854 and g.2555.peg.269

4. 3-oxoacyl-[acyl-carrier-protein] reductase (n-C12:0) (3OAR120), EC 1.1.1.100
   3-Oxododecanoyl-[acyl-carrier protein] + H+ + NADPH ⇌ (R)-3-Hydroxydodecanoyl-[acyl-carrier protein] + NADP+  (cytosol)
   Genes: g.2555.peg.481

5. acyl-[acyl-carrier-protein] synthetase  (n-C18:0) (AACPS6), EC 6.2.1.20
   acyl carrier protein + ATP + octadecanoate (n-C18:0) → AMP + Octadecanoyl-ACP (n-C18:0ACP) + Diphosphate  (cytosol)

6. acyl-[acyl-carrier-protein] synthetase  (n-C12:0) (AACPS7), EC 6.2.1.20
   acyl carrier protein + ATP + laurate → AMP + Dodecanoyl-ACP (n-C12:0ACP) + Diphosphate  (cytosol)

7. 3-oxoacyl-[acyl-carrier-protein] synthase (n-C14:0) (3OAS140), EC 2.3.1.41
   Dodecanoyl-ACP (n-C12:0ACP) + H+ + Malonyl-[acyl-carrier protein] → 3-Oxotetradecanoyl-[acyl-carrier protein] + acyl carrier protein + CO2  (cytosol)
   Genes: g.2555.peg.854 and g.2555.peg.269

8. 3-oxoacyl-[acyl-carrier-protein] reductase (n-C14:0) (3OAR140), EC 1.1.1.100
   3-Oxotetradecanoyl-[acyl-carrier protein] + H+ + NADPH ⇌ (R)-3-Hydroxytetradecanoyl-[acyl-carrier protein] + NADP+  (cytosol)
   Genes: g.2555.peg.481

9. enoyl-[acyl-carrier-protein] reductase (NADH) (n-C12:0) (EAR120x), EC 1.3.1.9
   H+ + NADH + trans-Dodec-2-enoyl-[acyl-carrier protein] → Dodecanoyl-ACP (n-C12:0ACP) + NAD+  (cytosol)

10. enoyl-[acyl-carrier-protein] reductase (NADH) (n-C14:0) (EAR140x), EC 1.3.1.9
   H+ + NADH + trans-Tetradec-2-enoyl-[acyl-carrier protein] → Myristoyl-ACP (n-C14:0ACP) + NAD+  (cytosol)

11. 3-oxoacyl-[acyl-carrier-protein] synthase (n-C16:0) (3OAS160), EC 2.3.1.41
   H+ + Malonyl-[acyl-carrier protein] + Myristoyl-ACP (n-C14:0ACP) → 3-Oxohexadecanoyl-[acyl-carrier protein] + acyl carrier protein + CO2  (cytosol)
   Genes: g.2555.peg.854 and g.2555.peg.269

12. 3-oxoacyl-[acyl-carrier-protein] reductase (n-C16:0) (3OAR160), EC 1.1.1.100
   3-Oxohexadecanoyl-[acyl-carrier protein] + H+ + NADPH ⇌ R-3-hydroxypalmitoyl-[acyl-carrier protein] + NADP+  (cytosol)
   Genes: g.2555.peg.481

13. enoyl-[acyl-carrier-protein] reductase (NADH) (n-C16:0) (EAR160x), EC 1.3.1.9
   H+ + NADH + trans-Hexadec-2-enoyl-[acyl-carrier protein] → NAD+ + Palmitoyl-ACP (n-C16:0ACP)  (cytosol)

14. 3-oxoacyl-[acyl-carrier-protein] synthase (n-C18:0) (3OAS180), EC 2.3.1.41
   H+ + Malonyl-[acyl-carrier protein] + Palmitoyl-ACP (n-C16:0ACP) → 3-Oxooctadecanoyl-[acyl-carrier protein] + acyl carrier protein + CO2  (cytosol)
   Genes: g.2555.peg.854 and g.2555.peg.269

15. 3-oxoacyl-[acyl-carrier-protein] reductase (n-C18:0) (3OAR180), EC 1.1.1.100
   3-Oxooctadecanoyl-[acyl-carrier protein] + H+ + NADPH ⇌ (R)-3-Hydroxyoctadecanoyl-[acyl-carrier protein] + NADP+  (cytosol)
   Genes: g.2555.peg.481

16. enoyl-[acyl-carrier-protein] reductase (NADH) (n-C18:0) (EAR180x), EC 1.3.1.9
   H+ + NADH + trans-octadec-2-enoyl-[acyl-carrier protein] → NAD+ + Octadecanoyl-ACP (n-C18:0ACP)  (cytosol)

17. enoyl-[acyl-carrier-protein] reductase (NADH) (n-C4:0) (EAR40x), EC 1.3.1.9
   But-2-enoyl-[acyl-carrier protein] + H+ + NADH → Butyryl-ACP (n-C4:0ACP) + NAD+  (cytosol)

18. 3-oxoacyl-[acyl-carrier-protein] synthase (n-C6:0) (3OAS60), EC 2.3.1.41
   Butyryl-ACP (n-C4:0ACP) + H+ + Malonyl-[acyl-carrier protein] → 3-Oxohexanoyl-[acyl-carrier protein] + acyl carrier protein + CO2  (cytosol)
   Genes: g.2555.peg.854 and g.2555.peg.269

19. 3-oxoacyl-[acyl-carrier-protein] reductase (n-C6:0) (3OAR60), EC 1.1.1.100
   3-Oxohexanoyl-[acyl-carrier protein] + H+ + NADPH ⇌ (R)-3-Hydroxyhexanoyl-[acyl-carrier protein] + NADP+  (cytosol)
   Genes: g.2555.peg.481

20. enoyl-[acyl-carrier-protein] reductase (NADH) (n-C6:0) (EAR60x), EC 1.3.1.9
   H+ + NADH + trans-Hex-2-enoyl-[acyl-carrier protein] → Hexanoyl-ACP (n-C6:0ACP) + NAD+  (cytosol)

21. 3-oxoacyl-[acyl-carrier-protein] synthase (n-C8:0) (3OAS80), EC 2.3.1.41
   H+ + Hexanoyl-ACP (n-C6:0ACP) + Malonyl-[acyl-carrier protein] → 3-Oxooctanoyl-[acyl-carrier protein] + acyl carrier protein + CO2  (cytosol)
   Genes: g.2555.peg.269 and g.2555.peg.854

22. 3-oxoacyl-[acyl-carrier-protein] reductase (n-C8:0) (3OAR80), EC 1.1.1.100
   3-Oxooctanoyl-[acyl-carrier protein] + H+ + NADPH ⇌ (R)-3-Hydroxyoctanoyl-[acyl-carrier protein] + NADP+  (cytosol)
   Genes: g.2555.peg.481

23. enoyl-[acyl-carrier-protein] reductase (NADH) (n-C8:0) (EAR80x), EC 1.3.1.9
   H+ + NADH + trans-Oct-2-enoyl-[acyl-carrier protein] → NAD+ + Octanoyl-ACP (n-C8:0ACP)  (cytosol)

24. 3-oxoacyl-[acyl-carrier-protein] synthase (n-C10:0) (3OAS100), EC 2.3.1.41
   H+ + Malonyl-[acyl-carrier protein] + Octanoyl-ACP (n-C8:0ACP) → 3-Oxodecanoyl-[acyl-carrier protein] + acyl carrier protein + CO2  (cytosol)
   Genes: g.2555.peg.269 and g.2555.peg.854

25. 3-oxoacyl-[acyl-carrier-protein] reductase (n-C10:0) (3OAR100), EC 1.1.1.100
   3-Oxodecanoyl-[acyl-carrier protein] + H+ + NADPH ⇌ (R)-3-Hydroxydecanoyl-[acyl-carrier protein] + NADP+  (cytosol)
   Genes: g.2555.peg.481

26. Ethanolamine ammonia-lyase (ETHAAL), EC 4.3.1.7
   etha → acetaldehyde + Ammonium  (cytosol)
   Genes: g.2555.peg.1959

27. glucosamine-1-phosphate N-acetyltransferase (G1PACT), EC 2.3.1.157
   Acetyl-CoA + D-Glucosamine 1-phosphate → N-Acetyl-D-glucosamine 1-phosphate + CoA + H+  (cytosol)
   Genes: 591001.3.peg.1426

28. UDP-N-acetylglucosamine diphosphorylase (UAGDP), EC 2.7.7.23
   N-Acetyl-D-glucosamine 1-phosphate + H+ + UTP → Diphosphate + UDP-N-acetyl-alpha-D-glucosamine(2-)  (cytosol)
   Genes: 591001.3.peg.1426

29. UDP-N-acetylglucosamine:undecaprenylphosphate N-acetylglucosamine -1-phosphate transferase (ACGAMT), EC 2.7.8.33
   UDP-N-acetyl-alpha-D-glucosamine(2-) + Undecaprenyl phosphate → UMP + Undecaprenyl diphospho N-acetyl-glucosamine  (cytosol)
   Genes: g.2555.peg.500

30. UDP-N-acetylglucosamine 2-epimerase (UAG2E), EC 5.1.3.14
   UDP-N-acetyl-alpha-D-glucosamine(2-) ⇌ UDP-N-acetyl-D-mannosamine  (cytosol)
   Genes: g.2555.peg.828

31. UDP-N-acetylglucosamine-N-acetylmuramyl-(pentapeptide)pyrophosphoryl-undecaprenol N-acetylglucosamine transferase (UAGPT3), EC 2.4.1.227
   UDP-N-acetyl-alpha-D-glucosamine(2-) + Undecaprenyl-diphospho-N-acetylmuramoyl-L-alanyl-D-glutamyl-meso-2,6-diaminopimeloyl-D-alanyl-D-alanine → H+ + Undecaprenyl-diphospho-N-acetylmuramoyl-(N-acetylglucosamine)-L-ala-D-glu-meso-2,6-diaminopimeloyl-D-ala-D-ala + UDP  (cytosol)
   Genes: g.2555.peg.273

32. glucose-1-phosphate thymidylyltransferase (G1PTT), EC 2.7.7.24
   dTTP + D-Glucose 1-phosphate + H+ → dTDP-glucose(2-) + Diphosphate  (cytosol)
   Genes: g.2555.peg.1662

33. dTDPglucose 4,6-dehydratase (TDPGDH), EC 4.2.1.46
   dTDP-glucose(2-) → dTDP-4-dehydro-6-deoxy-alpha-D-glucose(2-) + H2O  (cytosol)
   Genes: g.2555.peg.1777 or g.2555.peg.1455

34. dTDP-4-dehydrorhamnose 3,5-epimerase (TDPDRE), EC 5.1.3.13
   dTDP-4-dehydro-6-deoxy-alpha-D-glucose(2-) → dTDP-4-dehydro-6-deoxy-L-mannose(2-)  (cytosol)
   Genes: g.2555.peg.1073

35. glutamine-fructose-6-phosphate transaminase (GF6PTA), EC 2.6.1.16
   D-Fructose 6-phosphate + L-glutamine → D-Glucosamine 6-phosphate + L-glutamate(1-)  (cytosol)
   Genes: 591001.3.peg.955

36. phosphoglucosamine mutase (PGAMT), EC 5.4.2.10
   D-Glucosamine 1-phosphate ⇌ D-Glucosamine 6-phosphate  (cytosol)
   Genes: 591001.3.peg.953

37. glutamate racemase (GLUR), EC 5.1.1.3
   D-Glutamate ⇌ L-glutamate(1-)  (cytosol)
   Genes: 591001.3.peg.1741 or 591001.3.peg.31

38. UDP-N-acetylenolpyruvoylglucosamine reductase (UAPGR), EC 1.1.1.158
   H+ + NADPH + UDP-N-acetyl-3-O-(1-carboxyvinyl)-D-glucosamine → NADP+ + UDP-N-acetylmuramate  (cytosol)
   Genes: g.2555.peg.1382

39. UDP-N-acetylmuramoyl-L-alanine synthetase (UAMAS), EC 6.3.2.8
   L-alanine + ATP + UDP-N-acetylmuramate → ADP + H+ + phosphate + UDP-N-acetylmuramoyl-L-alanine  (cytosol)
   Genes: g.2555.peg.847

40. UDP-N-acetylmuramoyl-L-alanyl-D-glutamate synthetase (UAMAGS), EC 6.3.2.9
   ATP + D-Glutamate + UDP-N-acetylmuramoyl-L-alanine → ADP + H+ + phosphate + UDP-N-acetylmuramoyl-L-alanyl-D-glutamate  (cytosol)
   Genes: g.2555.peg.62

41. UDP-N-acetylmuramoyl-L-alanyl-D-glutamyl-meso-2,6-diaminopimelate synthetase (UAAGDS), EC 6.3.2.13
   meso-2,6-Diaminoheptanedioate + ATP + UDP-N-acetylmuramoyl-L-alanyl-D-glutamate → ADP + H+ + phosphate + UDP-N-acetylmuramoyl-L-alanyl-D-gamma-glutamyl-meso-2,6-diaminopimelate  (cytosol)
   Genes: g.2555.peg.597

42. UDP-N-acetylmuramoyl-L-alanyl-D-glutamyl-meso-2,6-diaminopimeloyl-D-alanyl-D-alanine synthetase (UGMDDS), EC 6.3.2.15
   D-Alanyl-D-alanine + ATP + UDP-N-acetylmuramoyl-L-alanyl-D-gamma-glutamyl-meso-2,6-diaminopimelate → ADP + H+ + phosphate + UDP-N-acetylmuramoyl-L-alanyl-D-glutamyl-meso-2,6-diaminopimeloyl-D-alanyl-D-alanine  (cytosol)
   Genes: Unknown

43. phospho-N-acetylmuramoyl-pentapeptide-transferase (meso-2,6-diaminopimelate) (PAPPT3), EC 2.7.8.13
   Undecaprenyl phosphate + UDP-N-acetylmuramoyl-L-alanyl-D-glutamyl-meso-2,6-diaminopimeloyl-D-alanyl-D-alanine → Undecaprenyl-diphospho-N-acetylmuramoyl-L-alanyl-D-glutamyl-meso-2,6-diaminopimeloyl-D-alanyl-D-alanine + UMP  (cytosol)
   Genes: g.2555.peg.159

44. undecaprenyl-diphosphatase (UDCPDP), EC 3.6.1.27
   H2O + Undecaprenyl diphosphate → H+ + phosphate + Undecaprenyl phosphate  (cytosol)
   Genes: g.2555.peg.1808

45. UDPgalactopyranose mutase (UDPGALM), EC 5.4.99.9
   UDP-D-galactose(2-) → UDP-D-galacto-1,4-furanose  (cytosol)
   Genes: g.2555.peg.1168